Metabolic pathways - Macaca nemestrina (pig-tailed macaque) (part 11 of 15)
KEGG pathway mni01100
Organism: Macaca nemestrina (pig-tailed macaque) (Eukaryotes > Animals > Mammals > Primates)
Projected from a reference pathway through KEGG orthologs, so not all of it need apply to this organism.

Further reactions
  Estriol <=> 16alpha-Hydroxyestrone. Estriol + NADP+ <=> 16alpha-Hydroxyestrone + NADPH + H+ (R04682, EC 1.1.1.62). Catalysed by 17beta-estradiol 17-dehydrogenase: HSD17B1; 17beta-estradiol 17-dehydrogenase / very-long-chain 3-oxoacyl-CoA reductase: HSD17B12; 17beta-estradiol 17-dehydrogenase / 3alpha(17beta)-hydroxysteroid dehydrogenase (NAD+): HSD17B2; 17beta-estradiol 17-dehydrogenase / all-trans-retinol dehydrogenase (NAD+) / 3alpha(17beta)-hydroxysteroid dehydrogenase (NAD+): HSD17B6; 17beta-estradiol 17-dehydrogenase / 3alpha(17beta)-hydroxysteroid dehydrogenase (NAD+) / 3-oxoacyl-[acyl-carrier protein] reductase alpha subunit: HSD17B8; 17beta-estradiol 17-dehydrogenase / 3beta-hydroxysteroid 3-dehydrogenase: HSD17B7.
  Estrone <=> Estradiol-17beta. Estradiol-17beta + NADP+ <=> Estrone + NADPH + H+ (R02353, EC 1.1.1.51, 1.1.1.62). Catalysed by 17beta-estradiol 17-dehydrogenase: HSD17B1; aldo-keto reductase family 1 member C3: 105490778, 105490780, 105490783, 105494391, 112428206; 17beta-estradiol 17-dehydrogenase / very-long-chain 3-oxoacyl-CoA reductase: HSD17B12; 17beta-estradiol 17-dehydrogenase / 3alpha(17beta)-hydroxysteroid dehydrogenase (NAD+): HSD17B2; 17beta-estradiol 17-dehydrogenase / all-trans-retinol dehydrogenase (NAD+) / 3alpha(17beta)-hydroxysteroid dehydrogenase (NAD+): HSD17B6; 17beta-estradiol 17-dehydrogenase / 3alpha(17beta)-hydroxysteroid dehydrogenase (NAD+) / 3-oxoacyl-[acyl-carrier protein] reductase alpha subunit: HSD17B8; 17beta-estradiol 17-dehydrogenase / 3beta-hydroxysteroid 3-dehydrogenase: HSD17B7.
  Estrone <=> 16alpha-Hydroxyestrone. Estrone + H+ + Oxygen + NADPH <=> 16alpha-Hydroxyestrone + NADP+ + H2O (R02356, EC 1.14.14.1, 1.14.14.-). Catalysed by cytochrome P450 family 3 subfamily A4: CYP3A4; cytochrome P450 family 3 subfamily A5: CYP3A5.
  Thymine <=> Thymidine. Thymidine + Orthophosphate <=> Thymine + 2-Deoxy-D-ribose 1-phosphate (R01570, EC 2.4.2.4). Catalysed by thymidine phosphorylase: 105489744.
  Thymidine <=> dTMP. ATP + Thymidine <=> ADP + dTMP (R01567, EC 2.7.1.21). Catalysed by thymidine kinase: TK1 (105469379), TK2 (105491461).
  dTMP <=> dTDP. dTDP + H2O <=> dTMP + Orthophosphate (R02092, EC 3.6.1.5). Catalysed by apyrase: ENTPD8, ENTPD3.
  dTDP <=> dTTP. dTTP + H2O <=> dTDP + Orthophosphate (R02095, EC 3.6.1.5). Catalysed by apyrase: ENTPD8, ENTPD3.
  dTTP <=> dTMP. dTTP + H2O <=> dTMP + Diphosphate (R11323, EC 3.6.1.9, 3.6.1.-). Catalysed by ectonucleotide pyrophosphatase/phosphodiesterase family member 1/3: ENPP3, ENPP1; putative bifunctional nucleoside triphosphate pyrophosphatase / methyltransferase: ASMTL.
  Thymidine <=> dTMP. dTMP + H2O <=> Thymidine + Orthophosphate (R01569, EC 3.1.3.5, 3.1.3.89). Catalysed by 5'-nucleotidase: NT5C, NT5DC4, NT5C2, NT5C1B, NT5M, NT5C1A; 5'-deoxynucleotidase: HDDC2; 5'-nucleotidase: NT5E.
  iGb3-Cer + UDP-N-acetyl-D-galactosamine <=> iGb4-Cer. UDP-N-acetyl-D-galactosamine + iGb3-Cer <=> UDP + iGb4-Cer (R11321, EC 2.4.1.79). Catalysed by galactosylgalactosylglucosylceramide beta-D-acetylgalactosaminyltransferase: B3GALNT1.
  iGb4-Cer + UDP-N-acetyl-D-galactosamine <=> (Gal)2 (GalNAc)2 (Glc)1 (Cer)1. UDP-N-acetyl-D-galactosamine + iGb4-Cer <=> UDP + G02977 (R11322, EC 2.4.1.88). Catalysed by globoside alpha-N-acetylgalactosaminyltransferase: GBGT1 (105464077).
  Thomsen-Friedenreich antigen <=> Sialyl T antigen. CMP-N-acetylneuraminate + Thomsen-Friedenreich antigen <=> CMP + Sialyl T antigen (R05913, EC 2.4.3.4). Catalysed by beta-galactoside alpha-2,3-sialyltransferase (sialyltransferase 4A): ST3GAL1 (105492840); beta-galactoside alpha-2,3-sialyltransferase (sialyltransferase 4B): ST3GAL2 (105491291).
  Sialyl T antigen <=> (Gal)1 (GalNAc)1 (Neu5Ac)2 (Ser/Thr)1. CMP-N-acetylneuraminate + Sialyl T antigen <=> CMP + G00027 (R05914, EC 2.4.3.3, 2.4.3.7). Catalysed by N-acetylgalactosaminide alpha-2,6-sialyltransferase (sialyltransferase 7C): ST6GALNAC3 (105482673); N-acetylgalactosaminide alpha-2,6-sialyltransferase (sialyltransferase 7D): ST6GALNAC4 (105463963); alpha-N-acetylgalactosaminide alpha-2,6-sialyltransferase (sialyltransferase 7A): ST6GALNAC1 (105469211); alpha-N-acetylgalactosaminide alpha-2,6-sialyltransferase (sialyltransferase 7B): ST6GALNAC2 (105469208).
  (GalNAc)1 (GlcNAc)1 (Ser/Thr)1 <=> (Gal)1 (GalNAc)1 (GlcNAc)1 (Ser/Thr)1. UDP-D-galactose + G00031 <=> UDP + G00032 (R07628, EC 2.4.1.-). Catalysed by beta-1,4-galactosyltransferase 5: B4GALT5.
  Biotin <=> Biotinyl-5'-AMP. ATP + Biotin <=> Diphosphate + Biotinyl-5'-AMP (R01074, EC 6.3.4.10, 6.3.4.11, 6.3.4.15, 6.3.4.9). Catalysed by biotin---protein ligase: HLCS (105472658).
  Biotinyl-5'-AMP <=> Holo-[carboxylase]. Biotinyl-5'-AMP + Apo-[carboxylase] <=> AMP + Holo-[carboxylase] (R05145, EC 6.3.4.10, 6.3.4.11, 6.3.4.15, 6.3.4.9). Catalysed by biotin---protein ligase: HLCS.
  HCO3- <=> CO2. HCO3- + H+ <=> CO2 + H2O (R10092, EC 4.2.1.1). Catalysed by carbonic anhydrase: CA13 (105477137), CA1 (105477139), CA3 (105477140), CA5B (105478158), CA6 (105479178), CA8 (105482236), CA9 (105485731), CA5A (105488825), CA12 (105488928), CA7 (105491456), CA14 (105497804); carbonic anhydrase 2: CA2 (105477141); carbonic anhydrase 4: CA4 (105476870).
  Starch <=> alpha-D-Glucose. Starch + H2O <=> D-Glucose + Starch (R01790, EC 3.2.1.3). Catalysed by maltase-glucoamylase: MGAM2, MGAM.
  Starch <=> Dextrin. Starch <=> Dextrin + Maltose (R02112, EC 3.2.1.1). Catalysed by alpha-amylase: 105489186.
  Maltodextrin <=> Maltose. Maltodextrin + H2O <=> Maltose (R11262, EC 3.2.1.1). Catalysed by alpha-amylase: 105489186.
  Maltose <=> D-Glucose. Maltose + H2O <=> 2 D-Glucose (R00028, EC 3.2.1.20). Catalysed by maltase-glucoamylase: MGAM2, MGAM; lysosomal alpha-glucosidase: GAA; neutral alpha-glucosidase C: GANC.
  S-Adenosyl-L-homocysteine <=> S-Adenosyl-L-methionine. S-Adenosyl-L-methionine + Glycine <=> S-Adenosyl-L-homocysteine + Sarcosine (R00367, EC 2.1.1.20). Catalysed by glycine N-methyltransferase: GNMT (105489583).
  6-Pyruvoyltetrahydropterin <=> 6-Lactoyl-5,6,7,8-tetrahydropterin. 6-Lactoyl-5,6,7,8-tetrahydropterin + NADP+ <=> 6-Pyruvoyltetrahydropterin + NADPH + H+ (R04285, EC 1.1.1.184, 1.1.1.21). Catalysed by aldehyde reductase: 105471343, 105471344, 105471346, 105471347, AKR1B1, 105471447, 105495585; carbonyl reductase 1: 105472665.
  6-Lactoyl-5,6,7,8-tetrahydropterin <=> Tetrahydrobiopterin. Tetrahydrobiopterin + NADP+ <=> 6-Lactoyl-5,6,7,8-tetrahydropterin + NADPH + H+ (R01813, EC 1.1.1.153). Catalysed by sepiapterin reductase: SPR.
  Tetrahydrobiopterin <=> Dihydrobiopterin. Dihydrobiopterin + NADH + H+ <=> Tetrahydrobiopterin + NAD+ (R01793, EC 1.5.1.34). Catalysed by dihydropteridine reductase: QDPR (105487887).
  7,8-Dihydrobiopterin <=> Sepiapterin. 7,8-Dihydrobiopterin + NADP+ <=> Sepiapterin + NADPH + H+ (R02975, EC 1.1.1.153, 1.1.1.184). Catalysed by sepiapterin reductase: SPR; carbonyl reductase 1: 105472665.
  Tetrahydrobiopterin <=> Dihydrobiopterin. Dihydrobiopterin + NADPH + H+ <=> Tetrahydrobiopterin + NADP+ (R01794, EC 1.5.1.34). Catalysed by dihydropteridine reductase: QDPR.
  Tetrahydrobiopterin <=> 4a-Hydroxytetrahydrobiopterin. L-Phenylalanine + Tetrahydrobiopterin + Oxygen <=> L-Tyrosine + 4a-Hydroxytetrahydrobiopterin (R07211, EC 1.14.16.1). Catalysed by phenylalanine-4-hydroxylase: PAH.
  4a-Hydroxytetrahydrobiopterin <=> Dihydrobiopterin. 4a-Hydroxytetrahydrobiopterin <=> Dihydrobiopterin + H2O (R04734, EC 4.2.1.96). Catalysed by 4a-hydroxytetrahydrobiopterin dehydratase: PCBD1 (105466062), PCBD2 (105467129).
  Tetrahydrobiopterin <=> 4a-Hydroxytetrahydrobiopterin. L-Tyrosine + Tetrahydrobiopterin + Oxygen <=> 3,4-Dihydroxy-L-phenylalanine + 4a-Hydroxytetrahydrobiopterin (R07212, EC 1.14.16.2). Catalysed by tyrosine 3-monooxygenase: TH.
  Tetrahydrobiopterin <=> 4a-Hydroxytetrahydrobiopterin. L-Tryptophan + Tetrahydrobiopterin + Oxygen <=> 5-Hydroxy-L-tryptophan + 4a-Hydroxytetrahydrobiopterin (R07213, EC 1.14.16.4). Catalysed by tryptophan 5-monooxygenase: TPH2, TPH1.
  Tetrahydrobiopterin <=> 6-(1'-Hydroxy-2'-oxopropyl)-tetrahydropterin. Tetrahydrobiopterin + NADP+ <=> 6-(1'-Hydroxy-2'-oxopropyl)-tetrahydropterin + NADPH + H+ (R11764, EC 1.1.1.21). Catalysed by aldehyde reductase: 105471343, 105471344, 105471346, 105471347, AKR1B1, 105471447, 105495585.
  6-(1'-Hydroxy-2'-oxopropyl)-tetrahydropterin <=> 6-Pyruvoyltetrahydropterin. 6-(1'-Hydroxy-2'-oxopropyl)-tetrahydropterin + NADP+ <=> 6-Pyruvoyltetrahydropterin + NADPH + H+ (R11763, EC 1.1.1.153, 1.1.1.213). Catalysed by sepiapterin reductase: SPR; aldo-keto reductase family 1 member C3: 105490778, 105490780, 105490783, 105494391, 112428206.
  Tetrahydrobiopterin <=> 7,8-Dihydrobiopterin. Tetrahydrobiopterin + NADP+ <=> 7,8-Dihydrobiopterin + NADPH + H+ (R11765, EC 1.5.1.3). Catalysed by dihydrofolate reductase: DHFR, DHFR2.
  Naringenin <=> Naringenin 7-O-beta-D-glucoside. Naringenin 7-O-beta-D-glucoside + H2O <=> Naringenin + beta-D-Glucose (R13081, EC 3.2.1.21). Catalysed by beta-glucosidase: 105487849.
  N-Acetylneuraminate <=> N-Acetyl-D-mannosamine. N-Acetylneuraminate <=> N-Acetyl-D-mannosamine + Pyruvate (R01811, EC 4.1.3.3). Catalysed by N-acetylneuraminate lyase: NPL (105484559).
  Tyramine <=> 4-Hydroxyphenylacetaldehyde. Tyramine + H2O + Oxygen <=> 4-Hydroxyphenylacetaldehyde + Ammonia + Hydrogen peroxide (R02382, EC 1.4.3.21, 1.4.3.4). Catalysed by monoamine oxidase: MAOA, MAOB; primary-amine oxidase: AOC3, 105472089, AOC2.
  Very-long-chain acyl-CoA <=> Very-long-chain trans-2,3-dehydroacyl-CoA. Very-long-chain acyl-CoA + NADP+ <=> Very-long-chain trans-2,3-dehydroacyl-CoA + NADPH + H+ (R10828, EC 1.3.1.93). Catalysed by very-long-chain enoyl-CoA reductase: TECR (105496885).
  1,3-Diaminopropane <=> 3-Aminopropanal. 1,3-Diaminopropane + Oxygen + H2O <=> 3-Aminopropanal + Ammonia + Hydrogen peroxide (R03139, EC 1.4.3.21). Catalysed by primary-amine oxidase: AOC3, 105472089, AOC2.
  (S)-4-Hydroxymandelonitrile <=> Dhurrin. Dhurrin + H2O <=> (S)-4-Hydroxymandelonitrile + beta-D-Glucose (R10035, EC 3.2.1.21). Catalysed by beta-glucosidase: 105487849.
  Sphinganine <=> Sphinganine 1-phosphate. ATP + Sphinganine <=> ADP + Sphinganine 1-phosphate (R02976, EC 2.7.1.91). Catalysed by sphingosine kinase: SPHK1, SPHK2.
  Sphinganine 1-phosphate <=> Ethanolamine phosphate. Sphinganine 1-phosphate <=> Ethanolamine phosphate + Hexadecanal (R02464, EC 4.1.2.27). Catalysed by sphinganine-1-phosphate aldolase: SGPL1.
  Ethanolamine phosphate <=> Acetaldehyde. Ethanolamine phosphate + H2O <=> Acetaldehyde + Ammonia + Orthophosphate (R00748, EC 4.2.3.2). Catalysed by ethanolamine-phosphate phospho-lyase: ETNPPL (105486270).
  Sphinganine <=> Dihydroceramide. Dihydroceramide + H2O <=> Fatty acid + Sphinganine (R06518, EC 3.5.1.23). Catalysed by dihydroceramidase: ACER3 (105468944); acid ceramidase: ASAH1; neutral ceramidase: ASAH2.
  Sphinganine <=> Sphinganine 1-phosphate. Sphinganine 1-phosphate + H2O <=> Sphinganine + Orthophosphate (R06520, EC 3.1.3.4). Catalysed by phospholipid phosphatase: PLPP2, PLPP3, PLPP1; sphingosine-1-phosphate phosphatase 1: SGPP1 (105473685); sphingosine-1-phosphate phosphotase 2: SGPP2 (105481305).
  Phytosphingosine <=> Phytoceramide. Phytoceramide + H2O <=> Fatty acid + Phytosphingosine (R06528, EC 3.5.1.23). Catalysed by acid ceramidase: ASAH1; neutral ceramidase: ASAH2.
  N-Acylsphingosine <=> Ceramide 1-phosphate. ATP + N-Acylsphingosine <=> ADP + Ceramide 1-phosphate (R01495, EC 2.7.1.138). Catalysed by ceramide kinase: CERK (105489794).
  N-Acylsphingosine <=> Sphingosine. Acyl-CoA + Sphingosine <=> CoA + N-Acylsphingosine (R01496, EC 2.3.1.291, 2.3.1.297, 2.3.1.298, 2.3.1.299). Catalysed by sphingoid base N-stearoyltransferase: CERS1; sphingoid base N-palmitoyltransferase: CERS6, CERS5; very-long-chain ceramide synthase: CERS4, CERS2; very-long-chain ceramide synthase / ultra-long-chain ceramide synthase: CERS3.
  Sphingosine <=> Psychosine. UDP-alpha-D-galactose + Sphingosine <=> UDP + Psychosine (R01928, EC 2.4.1.47). Catalysed by ceramide galactosyltransferase: UGT8.
  Sphingosine <=> Sphingosine 1-phosphate. Sphingosine 1-phosphate + H2O <=> Sphingosine + Orthophosphate (R06521, EC 3.1.3.4). Catalysed by phospholipid phosphatase: PLPP2, PLPP3, PLPP1; sphingosine-1-phosphate phosphatase 1: SGPP1; sphingosine-1-phosphate phosphotase 2: SGPP2.
  Sphingosine <=> Psychosine. Psychosine + H2O <=> D-Galactose + Sphingosine (R13179, EC 3.2.1.46). Catalysed by galactosylceramidase: GALC (105467587).
  N-Acylsphingosine <=> Glucosylceramide. Glucosylceramide + H2O <=> D-Glucose + N-Acylsphingosine (R01498, EC 3.2.1.45). Catalysed by glucosylceramidase: 105498004; non-lysosomal glucosylceramidase: GBA2 (105485735).
  N-Acylsphingosine <=> Sphingomyelin. Sphingomyelin + H2O <=> N-Acylsphingosine + Choline phosphate (R02541, EC 3.1.4.12). Catalysed by sphingomyelin phosphodiesterase: SMPD1 (105488684); sphingomyelin phosphodiesterase 2: SMPD2 (105492052); sphingomyelin phosphodiesterase 3: SMPD3 (105491376); sphingomyelin phosphodiesterase 4: SMPD4 (105466260); ectonucleotide pyrophosphatase/phosphodiesterase family member 7: ENPP7 (105469259).
  N-Acylsphingosine <=> Galactosylceramide. Galactosylceramide + H2O <=> D-Galactose + N-Acylsphingosine (R03617, EC 3.2.1.46). Catalysed by galactosylceramidase: GALC.
  Galactosylceramide <=> GM4. Galactosylceramide + N-Acetylneuraminate <=> GM4 + H2O (R04018, EC 3.2.1.18). Catalysed by sialidase-1: NEU1 (105497605); sialidase-2/3/4: NEU3 (105468754), NEU4 (105473750), NEU2 (105473899).
  Galactosylceramide <=> Sulfatide. Sulfatide + H2O <=> Galactosylceramide + Sulfate (R04856, EC 3.1.6.8). Catalysed by arylsulfatase A: ARSA (105489736).
  N-Acylsphingosine <=> Ceramide 1-phosphate. Ceramide 1-phosphate + H2O <=> N-Acylsphingosine + Orthophosphate (R06522, EC 3.1.3.4). Catalysed by phospholipid phosphatase: PLPP2, PLPP3, PLPP1; sphingosine-1-phosphate phosphatase 1: SGPP1; sphingosine-1-phosphate phosphotase 2: SGPP2.
  N-Acylsphingosine <=> Sphingomyelin. N-Acylsphingosine + Phosphatidylcholine <=> Sphingomyelin + 1,2-Diacyl-sn-glycerol (R08969, EC 2.7.8.27). Catalysed by sphingomyelin synthase / ceramide phosphoethanolamine synthase / phosphatidylethanolamine phospholipase C: SGMS1 (105480969), SGMS2 (105486291).
  S-(Hydroxymethyl)glutathione <=> S-Formylglutathione. S-(Hydroxymethyl)glutathione + NAD+ <=> S-Formylglutathione + NADH + H+ (R06983, EC 1.1.1.284). Catalysed by S-(hydroxymethyl)glutathione dehydrogenase / alcohol dehydrogenase: 105477045, ADH5.
  S-Formylglutathione <=> Formate. S-Formylglutathione + H2O <=> Formate + Glutathione (R00527, EC 3.1.2.12). Catalysed by S-formylglutathione hydrolase: ESD (105490675).
  (GlcNAc)2 (Man)5 (Asn)1 <=> (GlcNAc)3 (Man)5 (Asn)1. UDP-N-acetyl-D-glucosamine + G00012 <=> UDP + G00013 (R05983, EC 2.4.1.101). Catalysed by alpha-1,3-mannosyl-glycoprotein beta-1,2-N-acetylglucosaminyltransferase: MGAT1 (105483977).
  (GalNAc)2 (GlcA)1 (S)2 <=> DWA-2. G12336 + H2O <=> DWA-2 + N-Acetylgalactosamine 4-sulfate (R07825, EC 3.2.1.35). Catalysed by hyaluronoglucosaminidase: SPAM1, 105474986, 105474989, HYAL3, HYAL1, HYAL2.
  Molybdoenzyme molybdenum cofactor <=> Thio-molybdenum cofactor. Molybdoenzyme molybdenum cofactor + L-Cysteine + Reduced acceptor + H+ <=> Thio-molybdenum cofactor + L-Alanine + H2O + Acceptor (R11583, EC 2.8.1.9). Catalysed by molybdenum cofactor sulfurtransferase: MOCOS (105498941).
  Dopamine <=> 3,4-Dihydroxyphenylacetaldehyde. Dopamine + H2O + Oxygen <=> 3,4-Dihydroxyphenylacetaldehyde + Ammonia + Hydrogen peroxide (R04300, EC 1.4.3.21, 1.4.3.4). Catalysed by monoamine oxidase: MAOA, MAOB; primary-amine oxidase: AOC3, 105472089, AOC2.
  Dopamine <=> 3-Methoxytyramine. S-Adenosyl-L-methionine + Dopamine <=> S-Adenosyl-L-homocysteine + 3-Methoxytyramine (R04301, EC 2.1.1.6). Catalysed by catechol O-methyltransferase: LRRC51 (105468691), COMT (105480715).
  3-Methoxytyramine <=> 3-Methoxy-4-hydroxyphenylacetaldehyde. 3-Methoxytyramine + H2O + Oxygen <=> 3-Methoxy-4-hydroxyphenylacetaldehyde + Hydrogen peroxide + Ammonia (R04890, EC 1.4.3.4). Catalysed by monoamine oxidase: MAOA, MAOB.
  3-Methoxy-4-hydroxyphenylacetaldehyde <=> Homovanillate. 3-Methoxy-4-hydroxyphenylacetaldehyde + NAD+ + H2O <=> Homovanillate + NADH + H+ (R04888, EC 1.2.1.5). Catalysed by aldehyde dehydrogenase (NAD(P)+): ALDH3B2, ALDH3B1, ALDH3A1.
  Homovanillate <=> 3,4-Dihydroxyphenylacetate. S-Adenosyl-L-methionine + 3,4-Dihydroxyphenylacetate <=> S-Adenosyl-L-homocysteine + Homovanillate (R03304, EC 2.1.1.6). Catalysed by catechol O-methyltransferase: LRRC51, COMT.
  3-Methoxy-4-hydroxyphenylacetaldehyde <=> Homovanillate. 3-Methoxy-4-hydroxyphenylacetaldehyde + NADP+ + H2O <=> Homovanillate + NADPH + H+ (R04889, EC 1.2.1.5). Catalysed by aldehyde dehydrogenase (NAD(P)+): ALDH3B2, ALDH3B1, ALDH3A1.
  gamma-L-Glutamyl-L-cysteine <=> 5-Oxoproline + L-Cysteine (R02743, EC 4.3.2.9). Catalysed by gamma-glutamylcyclotransferase: GGCT (105475810).
  5-Oxoproline <=> L-Glutamate. ATP + 5-Oxoproline + 2 H2O <=> ADP + Orthophosphate + L-Glutamate (R00251, EC 3.5.2.9). Catalysed by 5-oxoprolinase (ATP-hydrolysing): OPLAH (105488477).
  Propanoate <=> Propanoyl-CoA. ATP + Propanoate + CoA <=> AMP + Diphosphate + Propanoyl-CoA (R00925, EC 6.2.1.1, 6.2.1.17). Catalysed by acetyl-CoA synthetase: ACSS1, ACSS2; propionyl-CoA synthetase: ACSS3 (105473292).
  D-Tagatose 6-phosphate <=> D-Tagatose 1,6-bisphosphate. D-Tagatose 6-phosphate + ATP <=> D-Tagatose 1,6-bisphosphate + ADP (R03236, EC 2.7.1.11). Catalysed by 6-phosphofructokinase 1: PFKL, PFKP, PFKM.
  D-Tagatose 6-phosphate <=> D-Tagatose 1,6-bisphosphate. CTP + D-Tagatose 6-phosphate <=> CDP + D-Tagatose 1,6-bisphosphate (R03237, EC 2.7.1.11). Catalysed by 6-phosphofructokinase 1: PFKL, PFKP, PFKM.
  D-Tagatose 6-phosphate <=> D-Tagatose 1,6-bisphosphate. UTP + D-Tagatose 6-phosphate <=> UDP + D-Tagatose 1,6-bisphosphate (R03238, EC 2.7.1.11). Catalysed by 6-phosphofructokinase 1: PFKL, PFKP, PFKM.
  D-Tagatose 6-phosphate <=> D-Tagatose 1,6-bisphosphate. ITP + D-Tagatose 6-phosphate <=> IDP + D-Tagatose 1,6-bisphosphate (R03239, EC 2.7.1.11). Catalysed by 6-phosphofructokinase 1: PFKL, PFKP, PFKM.
  D-myo-Inositol 1,4,5-trisphosphate <=> 1D-myo-Inositol 1,4-bisphosphate. D-myo-Inositol 1,4,5-trisphosphate + H2O <=> 1D-myo-Inositol 1,4-bisphosphate + Orthophosphate (R03394, EC 3.1.3.56). Catalysed by inositol polyphosphate 5-phosphatase INPP5A: INPP5A; inositol polyphosphate 5-phosphatase INPP5J/K: INPP5K, INPP5J.
  1D-myo-Inositol 1,4-bisphosphate <=> myo-Inositol 4-phosphate. 1D-myo-Inositol 1,4-bisphosphate + H2O <=> myo-Inositol 4-phosphate + Orthophosphate (R03393, EC 3.1.3.57). Catalysed by inositol polyphosphate 1-phosphatase: INPP1.
  myo-Inositol 4-phosphate <=> myo-Inositol. myo-Inositol 4-phosphate + H2O <=> myo-Inositol + Orthophosphate (R01186, EC 3.1.3.25). Catalysed by myo-inositol-1(or 4)-monophosphatase: IMPA2, IMPA1.
  D-myo-Inositol 1,4,5-trisphosphate <=> 1D-myo-Inositol 1,3,4,5-tetrakisphosphate. 1D-myo-Inositol 1,3,4,5-tetrakisphosphate + H2O <=> D-myo-Inositol 1,4,5-trisphosphate + Orthophosphate (R03434, EC 3.1.3.62). Catalysed by multiple inositol-polyphosphate phosphatase / 2,3-bisphosphoglycerate 3-phosphatase: MINPP1.
  1D-myo-Inositol 1,3,4,5-tetrakisphosphate <=> 1D-myo-Inositol 1,3,4-trisphosphate. ATP + 1D-myo-Inositol 1,3,4-trisphosphate <=> ADP + 1D-myo-Inositol 1,3,4,5-tetrakisphosphate (R03428, EC 2.7.1.159). Catalysed by inositol-1,3,4-trisphosphate 5/6-kinase / inositol-tetrakisphosphate 1-kinase: ITPK1.
  D-myo-Inositol 1,4,5-trisphosphate <=> 1D-myo-Inositol 1,4,5,6-tetrakisphosphate. ATP + D-myo-Inositol 1,4,5-trisphosphate <=> ADP + 1D-myo-Inositol 1,4,5,6-tetrakisphosphate (R05800, EC 2.7.1.151). Catalysed by inositol-polyphosphate multikinase: IPMK.
  1D-myo-Inositol 1,4,5,6-tetrakisphosphate <=> 1D-myo-Inositol 1,3,4,5,6-pentakisphosphate. ATP + 1D-myo-Inositol 1,4,5,6-tetrakisphosphate <=> ADP + 1D-myo-Inositol 1,3,4,5,6-pentakisphosphate (R05801, EC 2.7.1.151). Catalysed by inositol-polyphosphate multikinase: IPMK.
  Putrescine <=> 4-Aminobutyraldehyde. Putrescine + Oxygen + H2O <=> 4-Aminobutyraldehyde + Ammonia + Hydrogen peroxide (R01151, EC 1.4.3.22). Catalysed by diamine oxidase: AOC1.
  4-Aminobutyraldehyde <=> 4-Aminobutanoate. 4-Aminobutyraldehyde + NADP+ + H2O <=> 4-Aminobutanoate + NADPH + H+ (R01986, EC 1.2.1.3). Catalysed by aldehyde dehydrogenase (NAD+): ALDH1B1, ALDH3A2, ALDH2; aldehyde dehydrogenase family 9 member A1: ALDH9A1; aldehyde dehydrogenase family 7 member A1: ALDH7A1, 105468632.
  4-Aminobutyraldehyde <=> 4-Aminobutanoate. 4-Aminobutyraldehyde + NAD+ + H2O <=> 4-Aminobutanoate + NADH + H+ (R02549, EC 1.2.1.3). Catalysed by aldehyde dehydrogenase (NAD+): ALDH1B1, ALDH3A2, ALDH2; aldehyde dehydrogenase family 9 member A1: ALDH9A1; aldehyde dehydrogenase family 7 member A1: ALDH7A1, 105468632.
  N-Methylputrescine <=> 1-Methylpyrrolinium. N-Methylputrescine + Oxygen + H+ <=> 1-Methylpyrrolinium + Hydrogen peroxide + Ammonia (R04027, EC 1.4.3.21). Catalysed by primary-amine oxidase: AOC3, 105472089, AOC2.
  Putrescine <=> N-Acetylputrescine. Acetyl-CoA + Putrescine <=> CoA + N-Acetylputrescine (R01154, EC 2.3.1.57). Catalysed by diamine N-acetyltransferase: SAT2 (105473653), SAT1 (105478229).
  Spermidine <=> Spermine. S-Adenosylmethioninamine + Spermidine <=> 5'-Methylthioadenosine + Spermine (R02869, EC 2.5.1.22). Catalysed by spermine synthase: SMS (105478217).
  5-Hydroxy-L-tryptophan <=> 5-Hydroxy-N-formylkynurenine. 5-Hydroxy-L-tryptophan + Oxygen <=> 5-Hydroxy-N-formylkynurenine (R02702, EC 1.13.11.52). Catalysed by indoleamine 2,3-dioxygenase: IDO1, IDO2.
  5-Hydroxy-N-formylkynurenine <=> 5-Hydroxykynurenine. 5-Hydroxy-N-formylkynurenine + H2O <=> 5-Hydroxykynurenine + Formate (R04911, EC 3.5.1.9). Catalysed by arylformamidase: AFMID.
  L-Noradrenaline <=> 3,4-Dihydroxymandelaldehyde. L-Noradrenaline + H2O + Oxygen <=> 3,4-Dihydroxymandelaldehyde + Ammonia + Hydrogen peroxide (R02532, EC 1.4.3.4). Catalysed by monoamine oxidase: MAOA, MAOB.
  3,4-Dihydroxymandelaldehyde <=> L-Adrenaline. L-Adrenaline + H2O + Oxygen <=> 3,4-Dihydroxymandelaldehyde + Methylamine + Hydrogen peroxide (R02919, EC 1.4.3.4). Catalysed by monoamine oxidase: MAOA, MAOB.
  L-Adrenaline <=> L-Metanephrine. S-Adenosyl-L-methionine + L-Adrenaline <=> S-Adenosyl-L-homocysteine + L-Metanephrine (R02920, EC 2.1.1.6). Catalysed by catechol O-methyltransferase: LRRC51, COMT.
  L-Metanephrine <=> 3-Methoxy-4-hydroxyphenylglycolaldehyde. L-Metanephrine + H2O + Oxygen <=> 3-Methoxy-4-hydroxyphenylglycolaldehyde + Hydrogen peroxide + Methylamine (R04894, EC 1.4.3.4). Catalysed by monoamine oxidase: MAOA, MAOB.
  3-Methoxy-4-hydroxyphenylglycolaldehyde <=> 3-Methoxy-4-hydroxymandelate. 3-Methoxy-4-hydroxyphenylglycolaldehyde + NAD+ + H2O <=> 3-Methoxy-4-hydroxymandelate + NADH + H+ (R04891, EC 1.2.1.5). Catalysed by aldehyde dehydrogenase (NAD(P)+): ALDH3B2, ALDH3B1, ALDH3A1.
  3-Methoxy-4-hydroxyphenylglycolaldehyde <=> 3-Methoxy-4-hydroxymandelate. 3-Methoxy-4-hydroxyphenylglycolaldehyde + NADP+ + H2O <=> 3-Methoxy-4-hydroxymandelate + NADPH + H+ (R04892, EC 1.2.1.5). Catalysed by aldehyde dehydrogenase (NAD(P)+): ALDH3B2, ALDH3B1, ALDH3A1.
  3,4-Dihydroxymandelaldehyde <=> 3,4-Dihydroxyphenylethyleneglycol. 3,4-Dihydroxyphenylethyleneglycol + NAD+ <=> 3,4-Dihydroxymandelaldehyde + NADH + H+ (R04880, EC 1.1.1.1). Catalysed by S-(hydroxymethyl)glutathione dehydrogenase / alcohol dehydrogenase: 105477045, ADH5; alcohol dehydrogenase 1/7: ADH7, 105486374, 105486376, 105486377, 105486378, 105486440; alcohol dehydrogenase 6: ADH6; alcohol dehydrogenase 4: ADH4.
  3,4-Dihydroxyphenylethyleneglycol <=> 3-Methoxy-4-hydroxyphenylethyleneglycol. S-Adenosyl-L-methionine + 3,4-Dihydroxyphenylethyleneglycol <=> S-Adenosyl-L-homocysteine + 3-Methoxy-4-hydroxyphenylethyleneglycol (R04881, EC 2.1.1.6). Catalysed by catechol O-methyltransferase: LRRC51, COMT.
  3,4-Dihydroxymandelaldehyde <=> 3,4-Dihydroxymandelate. 3,4-Dihydroxymandelaldehyde + NAD+ + H2O <=> 3,4-Dihydroxymandelate + NADH + H+ (R04882, EC 1.2.1.5). Catalysed by aldehyde dehydrogenase (NAD(P)+): ALDH3B2, ALDH3B1, ALDH3A1.
  3,4-Dihydroxymandelate <=> 3-Methoxy-4-hydroxymandelate. S-Adenosyl-L-methionine + 3,4-Dihydroxymandelate <=> S-Adenosyl-L-homocysteine + 3-Methoxy-4-hydroxymandelate (R04887, EC 2.1.1.6). Catalysed by catechol O-methyltransferase: LRRC51, COMT.
  3,4-Dihydroxymandelaldehyde <=> 3,4-Dihydroxymandelate. 3,4-Dihydroxymandelaldehyde + NADP+ + H2O <=> 3,4-Dihydroxymandelate + NADPH + H+ (R04883, EC 1.2.1.5). Catalysed by aldehyde dehydrogenase (NAD(P)+): ALDH3B2, ALDH3B1, ALDH3A1.
  L-Noradrenaline <=> L-Normetanephrine. S-Adenosyl-L-methionine + L-Noradrenaline <=> S-Adenosyl-L-homocysteine + L-Normetanephrine (R02534, EC 2.1.1.6). Catalysed by catechol O-methyltransferase: LRRC51, COMT.
  L-Normetanephrine <=> 3-Methoxy-4-hydroxyphenylglycolaldehyde. L-Normetanephrine + H2O + Oxygen <=> 3-Methoxy-4-hydroxyphenylglycolaldehyde + Ammonia + Hydrogen peroxide (R04893, EC 1.4.3.4). Catalysed by monoamine oxidase: MAOA, MAOB.
  L-Glutamate 5-semialdehyde <=> L-Glutamate. L-Glutamate 5-semialdehyde + NAD+ + H2O <=> L-Glutamate + NADH + H+ (R00245, EC 1.2.1.88). Catalysed by 1-pyrroline-5-carboxylate dehydrogenase: ALDH4A1.
  3'-Phosphoadenylyl sulfate <=> Adenylyl sulfate. 3'-Phosphoadenylyl sulfate + H2O <=> Adenylyl sulfate + Orthophosphate (R00508, EC 3.1.3.7). Catalysed by 3'(2'), 5'-bisphosphate nucleotidase: BPNT1 (105493739); Golgi-resident PAP phosphatase: BPNT2 (105482263).
  D-Galactose <=> Galactitol. D-Galactose + NADH + H+ <=> Galactitol + NAD+ (R01093, EC 1.1.1.21). Catalysed by aldehyde reductase: 105471343, 105471344, 105471346, 105471347, AKR1B1, 105471447, 105495585.
  D-Galactose <=> Galactitol. D-Galactose + NADPH + H+ <=> Galactitol + NADP+ (R01095, EC 1.1.1.21). Catalysed by aldehyde reductase: 105471343, 105471344, 105471346, 105471347, AKR1B1, 105471447, 105495585.
  UDP-alpha-D-galactose <=> Lactose. UDP-alpha-D-galactose + D-Glucose <=> UDP + Lactose (R00503, EC 2.4.1.22). Catalysed by alpha-lactalbumin: LALBA (105492905); beta-1,4-galactosyltransferase 1: B4GALT1; beta-1,4-galactosyltransferase 2: B4GALT2.
  Lactose <=> alpha-D-Glucose + D-Galactose. Lactose + H2O <=> alpha-D-Glucose + D-Galactose (R01678, EC 3.2.1.108, 3.2.1.23). Catalysed by lactase-phlorizin hydrolase: LCT (105492565); beta-galactosidase: GLB1.
  Raffinose <=> Sucrose. Raffinose + H2O <=> D-Galactose + Sucrose (R01103, EC 3.2.1.22). Catalysed by alpha-galactosidase: GLA (105499316).
  Melibiose <=> D-Glucose. Melibiose + H2O <=> D-Galactose + D-Glucose (R01101, EC 3.2.1.22). Catalysed by alpha-galactosidase: GLA.
  D-Gal alpha 1->6D-Gal alpha 1->6D-Glucose <=> D-Galactose. D-Gal alpha 1->6D-Gal alpha 1->6D-Glucose + H2O <=> D-Galactose + Melibiose (R05549, EC 3.2.1.22). Catalysed by alpha-galactosidase: GLA.
  Raffinose <=> Stachyose. Stachyose + H2O <=> Raffinose + D-Galactose (R03634, EC 3.2.1.22). Catalysed by alpha-galactosidase: GLA.
  1-Alkyl-2-acylglycerol <=> 1-Alkyl-2-acylglycerophosphoethanolamine. CDP-ethanolamine + 1-Alkyl-2-acylglycerol <=> CMP + 1-Alkyl-2-acylglycerophosphoethanolamine (R06364, EC 2.7.8.1). Catalysed by ethanolaminephosphotransferase: SELENOI; choline/ethanolamine phosphotransferase: CEPT1.
